Phenylobacterium-zucineum (paromita98/RECONSTRUCTION-OF-GENOME-SCALE-METABOLIC-MODEL): limonene degradation I (D-limonene)
Organism: Phenylobacterium zucineum
4 reactions and 1 gene.

reaction | equation | compartment | EC | gene rule | PMID
rxn04264_c0: limonene 1,2-monooxygenase | H+ + O2 + NADH + (+)-Limonene → H2O + NAD + Limonene oxide | cytosol | 1.14.13.107 | NC_011144_1_1298541_1297492 | -
rxn16222_c0: (S)-limonene,NADH:oxygen oxidoreductase | H+ + O2 + NADH + Limonene → H2O + NAD + (4S)-Limonene-1,2-epoxide | cytosol | 1.14.13.107 | NC_011144_1_1298541_1297492 | -
rxn16226_c0: (S)-limonene,NADPH:oxygen oxidoreductase | H+ + O2 + NADPH + Limonene → H2O + NADP + (4S)-Limonene-1,2-epoxide | cytosol | 1.14.13.107 | NC_011144_1_1298541_1297492 | -
rxn16230_c0: limonene,NADPH:oxygen oxidoreductase | H+ + O2 + NADPH + (+)-Limonene → H2O + NADP + Limonene oxide | cytosol | 1.14.13.107 | NC_011144_1_1298541_1297492 | -